One subsystem of KBase model GCF_000021045.1, a genome-scale metabolic model of Azotobacter vinelandii DJ: 6 reactions and 8 genes.
The model file names no subsystems; reactions are grouped by the subsystem or pathway that their identifiers have in BiGG, VMH, KEGG or MetaCyc, so a group may be only a fragment of its pathway.

1. gamma-L-Glutamyl-L-cysteine:glycine ligase (ADP-forming), EC 6.3.2.3
   ATP + Glycine + gamma-Glutamylcysteine → ADP + Phosphate + GSH + H+  (cytosol)
   Genes: AVIN_RS01540

2. Glutathione:hydrogen-peroxide oxidoreductase, EC 1.11.1.9
   H2O2 + 2 GSH → 2 H2O + Oxidized glutathione  (cytosol)
   Genes: AVIN_RS07055

3. glutathione:NADP+ oxidoreductase, EC 1.6.4.2, 1.8.1.7
   NADP + 2 GSH ⇌ NADPH + H+ + Oxidized glutathione  (cytosol)
   Genes: AVIN_RS11430

4. glutathione gamma-glutamylaminopeptidase, EC 2.3.2.2, 3.4.19.13
   H2O + GSH ⇌ L-Glutamate + Cys-Gly  (cytosol)
   Genes: AVIN_RS01675

5. L-Glutamate:L-cysteine gamma-ligase (ADP-forming), EC 6.3.2.2
   ATP + L-Glutamate + L-Cysteine → ADP + Phosphate + H+ + gamma-Glutamylcysteine  (cytosol)
   Genes: AVIN_RS02360

6. L-cysteinylglycine dipeptidase, EC 3.4.11.1, 3.4.11.2, 3.4.11.23
   H2O + Cys-Gly ⇌ Glycine + L-Cysteine  (cytosol)
   Genes: AVIN_RS17775 or AVIN_RS05290 or AVIN_RS08570

Genes: AVIN_RS01540, AVIN_RS02360, AVIN_RS17775, AVIN_RS05290, AVIN_RS08570, AVIN_RS07055, AVIN_RS01675, AVIN_RS11430

Subsystem: Glutathione metabolism